# Oxidative phosphorylation - Helicobacter pylori G27
KEGG pathway hpg00190
Organism: Helicobacter pylori G27 (Prokaryotes > Bacteria > Campylobacterota > Helicobacter)
The steps and any description are KEGG's general ones. This genome's genes are matched to them by orthology.
Class: Metabolism > Energy metabolism

Reactions:
- Ubiquinone + NADH + H+ => Ubiquinol + NAD+. Ubiquinone + NADH + H+ + 4 H+ <=> Ubiquinol + NAD+ + 4 H+ (R11945, EC 7.1.1.2). Catalysed by NADH-quinone oxidoreductase subunit B: nuoB (HPG27_1206); NADH-quinone oxidoreductase subunit C: nuoC (HPG27_1207).

Other genes on the map:
- HPG27_1205: NADH-ubiquinone oxidoreductase chain

Modules complete in this genome:
- Cytochrome c oxidase, cbb3-type (M00156)
- Cytochrome bc1 complex respiratory unit (M00151)
- F-type ATPase, prokaryotes and chloroplasts (M00157)
